F3R08 (sirno/niche_expansion_data): Valine, leucine and isoleucine degradation
Organism: an organism or community that the file does not name
7 reactions and 4 genes.
The model file names no subsystems; reactions are grouped by the subsystem or pathway that their identifiers have in BiGG, VMH, KEGG or MetaCyc, so a group may be only a fragment of its pathway.

1. 3-hydroxyacyl-CoA dehydratase (3-hydroxyisobutyryl-CoA) (mitochondria), EC 4.2.1.17
   H2O + 2-Methylprop-2-enoyl-CoA -> (S)-3-Hydroxyisobutyryl-CoA  (cytosol)

2. 2 Methylprop 2 enoyl CoA  2 Methylbut 2 enoyl CoA, EC 4.2.1.17
   H2O + Trans-2-Methylbut-2-enoyl-CoA <-> (S)-3-Hydroxy-2-methylbutyryl-CoA  (cytosol)
   Genes: SEED_fig_6666666_304738_peg_2705

3. 3 hydroxyacyl CoA dehydrogenase  2 Methylacetoacetyl CoA, EC 1.1.1.35
   NAD+ + (S)-3-Hydroxy-2-methylbutyryl-CoA <-> H+ + NADH + 2-Methyl-3-acetoacetyl-CoA  (cytosol)

4. 2-Methylacetyl-CoA thiolase, EC 2.3.1.9
   CoA + 2-Methyl-3-acetoacetyl-CoA -> Acetyl-CoA + Propanoyl-CoA  (cytosol)
   Genes: SEED_fig_6666666_304738_peg_1960

5. 2-oxoisovalerate dehydrogenase (acylating; 4-methyl-2-oxopentaoate), EC 1.2.1.25
   4-Methyl-2-oxopentanoate + CoA + NAD+ -> CO2 + NADH + Isovaleryl-CoA  (cytosol)
   Genes: SEED_fig_6666666_304738_peg_1179 or SEED_fig_6666666_304738_peg_778

6. 2-oxoisovalerate dehydrogenase (acylating; 3-methyl-2-oxobutanoate), EC 1.2.1.25
   3-Methyl-2-oxobutanoate + CoA + NAD+ -> CO2 + NADH + Isobutyryl-CoA  (cytosol)
   Genes: SEED_fig_6666666_304738_peg_1179 or SEED_fig_6666666_304738_peg_778

7. 2-oxoisovalerate dehydrogenase (acylating; 3-methyl-2-oxopentanoate), EC 1.2.1.25
   (S)-3-Methyl-2-oxopentanoate + CoA + NAD+ -> CO2 + NADH + 2-Methylbutanoyl-CoA  (cytosol)
   Genes: SEED_fig_6666666_304738_peg_1179 or SEED_fig_6666666_304738_peg_778